One subsystem of zalophi_protein (tomstoten/bionetwork_project), a genome-scale metabolic model of an organism or community that the file does not name: 4 reactions and 5 genes.
The model file names no subsystems; reactions are grouped by the subsystem or pathway that their identifiers have in BiGG, VMH, KEGG or MetaCyc, so a group may be only a fragment of its pathway.
The model names genes by KEGG entries, such as kal:KALB_1452. These are probably homologs, not this organism's own genes.

1. Anaerobic Cobalt Chelatase, EC 4.99.1.3
   Co2+ + Sirohydrochlorin <-> Cobalt-precorrin 2 + 2 H+  (cytosol)
   Genes: kal:KALB_1452

2. S-Adenosyl-L-Methionine:Precorrin-7 C15-Methyltransferase (C-12-Decarboxylating), EC 2.1.1.196
   Cobalt-precorrin 7 + S-Adenosyl-L-methionine <-> CO2 + S-Adenosyl-homocysteine + Cobalt-precorrin 8  (cytosol)
   Genes: metf:CFE53_06575

3. S-Adenosyl-L-Methionine:Cobalt-Precorrin-5B (C1)-Methyltransferase, EC 2.1.1.195
   Cobalt-precorrin 5B + S-Adenosyl-L-methionine <-> Cobalt-precorrin 6 + S-Adenosyl-homocysteine + H+  (cytosol)
   Genes: pth:PTH_0951 or fpa:FPR_29210

4. Glutamate--Trna Ligase, EC 6.1.1.17, 6.1.1.24
   tRNA-Glu + ATP + L-Glutamate <-> L-Glutamyl-tRNA-Glu + PPi + AMP + H+  (cytosol)
   Genes: mclo:DK849_00105

Genes: kal:KALB_1452, metf:CFE53_06575, mclo:DK849_00105, pth:PTH_0951, fpa:FPR_29210

Subsystem: Porphyrin and chlorophyll metabolism